Nicotinate and nicotinamide metabolism in Streptococcus mutans
Subsystem of 1309.331 (emmamglass/PATHGENN), a genome-scale metabolic model of Streptococcus mutans. It holds 18 reactions and 19 genes.
The model file names no subsystems; reactions are grouped by the subsystem or pathway that their identifiers have in BiGG, VMH, KEGG or MetaCyc, so a group may be only a fragment of its pathway.
Gene identifiers with a prefix, such as smut:SMUGS5_03775, appear to be sequence matches in KEGG and can belong to other species.

1. NAD diphosphatase (rxn38181_c), EC 3.6.1.22, 3.6.1.9
   H2O + NAD → AMP + 2 H+ + Nicotinamide ribonucleotide  (cytosol)
   Genes: smut:SMUGS5_03775

2. Nicotinamide ribonucleotide phosphohydrolase (rxn30860_c), EC 3.1.3.5
   Nicotinamide ribonucleotide + H2O ⇌ N-Ribosylnicotinamide + Phosphate  (cytosol)
   Genes: llm:llmg_0192 or paee:R70331_06225 or bih:BIP78_1623

3. ATP:N-ribosylnicotinamide 5'-phosphotransferase (rxn01671_c), EC 2.7.1.22
   ATP + N-Ribosylnicotinamide ⇌ ADP + H+ + Nicotinamide ribonucleotide  (cytosol)
   Genes: smf:Smon_0517

4. Atp:Nicotinamide-Nucleotide Adenylyltransferase, Nucleus (rxn35311_c), EC 2.7.7.1, 2.7.7.18
   ATP + Nicotinamide ribonucleotide ⇌ NAD + PPi  (cytosol)
   Genes: smu:SMU_1799 or mul:MUL_3692 or smf:Smon_0517 or obj:EIO64_03080 or tbv:H9L17_07660

5. Nicotinamide-D-ribonucleotide amidohydrolase (rxn01669_c), EC 3.5.1.42
   H2O + Nicotinamide ribonucleotide ⇌ NH3 + Nicotinate ribonucleotide  (cytosol)
   Genes: smu:SMU_2086

6. Nicotinate D-ribonucleotide phosphohydrolase (rxn02400_c), EC 3.1.3.5
   Nicotinate ribonucleotide + H2O → Nicotinate D-ribonucleoside + Phosphate  (cytosol)
   Genes: llm:llmg_0192 or paee:R70331_06225 or bih:BIP78_1623

7. Nicotinate D-ribonucleoside:orthophosphate ribosyltransferase (rxn01647_c), EC 2.4.2.1
   Nicotinate D-ribonucleoside + Phosphate ⇌ H+ + Niacin + Ribose 1-phosphate  (cytosol)
   Genes: smc:SmuNN2025_0826 or smc:SmuNN2025_0824

8. Nicotinate Phosphoribosyltransferase (rxn31946_c), EC 2.4.2.11
   PPi + Nicotinate ribonucleotide ⇌ Niacin + PRPP  (cytosol)
   Genes: aaxa:NCTC10138_01451 or smut:SMUGS5_02000

9. Nicotinamidase (rxn38280_c), EC 3.5.1.19, 3.5.1.4
   H2O + Nicotinamide ⇌ NH3 + Niacin  (cytosol)
   Genes: tep:TepRe1_1603

10. N-Ribosylnicotinamide:orthophosphate ribosyltransferase (rxn01646_c), EC 2.4.2.1
   Phosphate + N-Ribosylnicotinamide ⇌ Nicotinamide + H+ + Ribose 1-phosphate  (cytosol)
   Genes: smc:SmuNN2025_0826 or smc:SmuNN2025_0824

11. Atp:Nicotinamide-Nucleotide Adenylyltransferase, Nucleus (rxn35310_c), EC 2.7.7.1, 2.7.7.18
   ATP + Nicotinate ribonucleotide → Deamido-NAD + PPi  (cytosol)
   Genes: smu:SMU_1799 or mul:MUL_3692 or smf:Smon_0517 or obj:EIO64_03080 or tbv:H9L17_07660

12. Deamino-NAD+ nucleotidohydrolase (rxn02154_c), EC 3.6.1.22, 3.6.1.9
   H2O + Deamido-NAD ⇌ AMP + 2 H+ + Nicotinate ribonucleotide  (cytosol)
   Genes: smut:SMUGS5_03775

13. Nicotinate Mononucleotide Pyrophosphorylase (Carboxylating) (rxn20663_c), EC 2.4.2.19
   CO2 + PPi + Nicotinate ribonucleotide → Quinolinate + H+ + PRPP  (cytosol)

14. Glycerone Phosphate:Iminosuccinate Alkyltransferase (Cyclizing) (rxn02988_c), EC 2.5.1.72
   2 H2O + Phosphate + H+ + Quinolinate → Glycerone-phosphate + Iminoaspartate  (cytosol)

15. Nad(+) Synthetase (rxn32216_c), EC 6.3.1.5, 6.3.5.1
   ATP + NH3 + Deamido-NAD → NAD + PPi + AMP + 2 H+  (cytosol)
   Genes: smj:SMULJ23_1522

16. Maleamate Amidohydrolase (rxn02523_c), EC 3.5.1.107
   Maleate + NH3 ⇌ Maleamate + H2O  (cytosol)
   Genes: mpal:BO218_11365

17. 2,6-dihydroxypseudooxynicotinehydrolase (rxn07346_c), EC 3.7.1.-, 3.7.1.19
   2,6-Dihydroxypseudooxynicotine + H2O ⇌ 4-Methylaminobutyrate + 2,6-Dihydroxypyridine + H+  (cytosol)
   Genes: rop:ROP_27470

18. Rxnbwi-19.X (rxn38696_c), EC 2.7.1.23
   ATP + NAD ⇌ NADP + ADP + H+  (cytosol)
   Genes: smu:SMU_1045c

Genes: llm:llmg_0192, paee:R70331_06225, bih:BIP78_1623, smu:SMU_1799, mul:MUL_3692, smf:Smon_0517, obj:EIO64_03080, tbv:H9L17_07660, smut:SMUGS5_03775, mpal:BO218_11365, aaxa:NCTC10138_01451, smut:SMUGS5_02000, rop:ROP_27470, smc:SmuNN2025_0826, smc:SmuNN2025_0824, smu:SMU_1045c, tep:TepRe1_1603, smj:SMULJ23_1522, smu:SMU_2086